Glycosaminoglycan degradation in an organism or community that the file does not name
Subsystem of Metapenta model (FLAGlab/MetaPeNTACore), a genome-scale metabolic model of an organism or community that the file does not name. It holds 6 reactions and 1 gene.
The model file names no subsystems; reactions are grouped by the subsystem or pathway that their identifiers have in BiGG, VMH, KEGG or MetaCyc, so a group may be only a fragment of its pathway.

1. R07807_c (R07807)
   (Gal)2(GlcNAc)2(S)2 + H2O; <-> G13073 + D-Galactose;

2. R07810_c (R07810)
   G13073 + H2O; <-> G01391 + N-Acetyl-D-glucosamine 6-sulfate

3. R07809_c (R07809)
   G13074 + H2O; <-> G01391 + N-Acetyl-D-glucosamine;

4. R07816_c (R07816)
   (GlcA)2(GlcNAc)2(S)2 + H2O; <-> (GlcA)2(GlcNAc)1(S)2 + N-Acetyl-D-glucosamine;

5. acetyl-CoA:heparan-alpha-D-glucosaminide N-acetyltransferase (R07815)
   Acetyl-CoA; + (GlcA)2(GlcN)1(GlcNAc)1(S)2 <-> CoA; + (GlcA)2(GlcNAc)2(S)2

6. R07811
   Heparan sulfate; + H2O; <-> Heparan sulfate; + (GlcA)2(GlcN)1(GlcNAc)1(LIdoA)1(S)4
   Genes: 3.2.1.-